Cardiolipin Biosynthesis CL(i-12:0/i-21:0/i-17:0/i-12:0) (SMP0054175, PW055083)

Organism: Homo sapiens
Category: Disease

Description:
Cardiolipin (CL) is an important component of the inner mitochondrial membrane where it constitutes about 20% of the total lipid composition. It is essential for the optimal function of numerous enzymes that are involved in mitochondrial energy metabolism. (Wikipedia) Cardiolipin biosynthesis occurs mainly in the mitochondria, but there also exists an alternative synthesis route for CDP-diacylglycerol that takes place in the endoplasmic reticulum. This second route may supplement this pathway. All membrane-localized enzymes are coloured dark green in the image. First, dihydroxyacetone phosphate (or glycerone phosphate) from glycolysis is used by the cytosolic enzyme glycerol-3-phosphate dehydrogenase [NAD(+)] to synthesize sn-glycerol 3-phosphate. Second, the mitochondrial outer membrane enzyme glycerol-3-phosphate acyltransferase esterifies an acyl-group to the sn-1 position of sn-glycerol 3-phosphate to form 1-acyl-sn-glycerol 3-phosphate (lysophosphatidic acid or LPA). Third, the enzyme 1-acyl-sn-glycerol-3-phosphate acyltransferase converts LPA into phosphatidic acid (PA or 1,2-diacyl-sn-glycerol 3-phosphate) by esterifying an acyl-group to the sn-2 position of the glycerol backbone. PA is then transferred to the inner mitochondrial membrane to continue cardiolipin synthesis. Fourth, magnesium-dependent phosphatidate cytidylyltransferase catalyzes the conversion of PA into CDP-diacylglycerol. Fifth, CDP-diacylglycerol--glycerol-3-phosphate 3-phosphatidyltransferase synthesizes phosphatidylglycerophosphate (PGP). Sixth, phosphatidylglycerophosphatase and protein-tyrosine phosphatase dephosphorylates PGP to form phosphatidylglycerol (PG). Last, cardiolipin synthase catalyzes the synthesis of cardiolipin by transferring a phosphatidyl group from a second CDP-diacylglycerol to PG. It requires a divalent metal cation cofactor. Newly synthesized cardiolipins undergo remodeling, a process carried out by the enzyme tafazzin. A mutated tafazzin gene disrupts this post-synthetic remodeling and causes Barth syndrome (BTHS), an X-linked human disease (PMID: 16973164). BTHS patients seem to lack acyl specificity and consequently, many potential cardiolipin species can exist (PMID: 16226238).

Reactions:
1. NADH + Dihydroxyacetone phosphate + Hydrogen Ion => NAD + Glycerol 3-phosphate; enzyme: Glycerol-3-phosphate dehydrogenase [NAD(+)], cytoplasmic (GPD1)
2. Isododecanoyl-CoA + Glycerol 3-phosphate => Coenzyme A + LPA(i-12:0/0:0); enzyme: Glycerol-3-phosphate acyltransferase 1, mitochondrial (GPAM)
3. LPA(i-12:0/0:0) + Isoheneicosanoyl-CoA => Coenzyme A + PA(i-12:0/i-21:0); enzyme: 1-acyl-sn-glycerol-3-phosphate acyltransferase epsilon (AGPAT5)
4. Cytidine triphosphate + PA(i-12:0/i-21:0) => CDP-DG(i-12:0/i-21:0) + Pyrophosphate; enzyme: Phosphatidate cytidylyltransferase 2 (CDS2); EC 2.7.7.41
5. CDP-DG(i-12:0/i-21:0) + Glycerol 3-phosphate => Cytidine monophosphate + PGP(i-12:0/i-21:0); enzyme: CDP-diacylglycerol--glycerol-3-phosphate 3-phosphatidyltransferase, mitochondrial (PGS1); EC 2.7.8.5
6. Water + PGP(i-12:0/i-21:0) => Phosphate + PG(i-12:0/i-21:0); enzyme: Phosphatidylglycerophosphatase and protein-tyrosine phosphatase 1 (PTPMT1)
7. PG(i-12:0/i-21:0) + CDP-DG(i-17:0/i-12:0) => Cytidine monophosphate + CL(i-12:0/i-21:0/i-17:0/i-12:0); enzyme: Cardiolipin synthase (CRLS1)

Linked pathways:
Glycolysis via Dihydroxyacetone phosphate

Proteins:
Phosphatidate cytidylyltransferase 2 (CDS2, O95674); Cardiolipin synthase (CRLS1, Q9UJA2); CDP-diacylglycerol--glycerol-3-phosphate 3-phosphatidyltransferase, mitochondrial (PGS1, Q32NB8); Glycerol-3-phosphate acyltransferase 1, mitochondrial (GPAM, Q9HCL2); Glycerol-3-phosphate dehydrogenase [NAD(+)], cytoplasmic (GPD1, P21695); Phosphatidylglycerophosphatase and protein-tyrosine phosphatase 1 (PTPMT1, Q8WUK0); 1-acyl-sn-glycerol-3-phosphate acyltransferase epsilon (AGPAT5, Q9NUQ2)

Metabolites:
CDP-DG(i-12:0/i-21:0); CDP-DG(i-17:0/i-12:0); CL(i-12:0/i-21:0/i-17:0/i-12:0); Coenzyme A; Cytidine monophosphate; Cytidine triphosphate; Dihydroxyacetone phosphate; Glycerol 3-phosphate; Hydrogen Ion; Isododecanoyl-CoA; Isoheneicosanoyl-CoA; LPA(i-12:0/0:0); NAD; NADH; PA(i-12:0/i-21:0); PG(i-12:0/i-21:0); PGP(i-12:0/i-21:0); Phosphate; Pyrophosphate; Water

References:
PMID 16678169, PMID 21173190, PMID 22409430, PMID 18238778, PMID 16460752, PMID 24549054, PMID 7772607, PMID 14702039, PMID 17974005